2775506928_genes (wtscott31/megasphaera-mjr8396c-gem): adenine and adenosine salvage II
Organism: an organism or community that the file does not name
4 reactions and 1 gene.

1. AMP:diphosphate phospho-D-ribosyltransferase, EC 2.4.2.8
   PRPP + Adenine -> PPi + H+ + AMP  (cytosol)
   Genes: 2776381555
   KEGG R00190; MetaNetX MNXR95482

2. GMP:diphosphate 5-phospho-alpha-D-ribosyltransferase, EC 2.4.2.8
   PRPP + Guanine -> PPi + H+ + GMP  (cytosol)
   Genes: 2776381555
   KEGG R01229; MetaNetX MNXR100409

3. 1-(5'-Phosphoribosyl)-5-amino-4-imidazolecarboxamide:pyrophosphate phosphoribosyltransferase, EC 2.4.2.7
   PRPP + 5-Amino-4-imidazolecarboxyamide -> PPi + H+ + AICAR  (cytosol)
   KEGG R04378; MetaNetX MNXR95483

4. adenine phosphoribosyltransferase, EC 2.4.2.7
   PPi + H+ + AICAR <-> PRPP + C04051  (cytosol)
   KEGG R04378; MetaNetX MNXR95483